Soybean_GSMM (LucianaMartins26/DielModels): L-histidine biosynthesis
Organism: an organism or community that the file does not name
10 reactions and 24 genes.
The model file names no subsystems; reactions are grouped by the subsystem or pathway that their identifiers have in BiGG, VMH, KEGG or MetaCyc, so a group may be only a fragment of its pathway.

reaction | equation | compartment | EC | gene rule | PMID
ATPPHOSPHORIBOSYLTRANS-RXN_p: 1-(5-Phospho-D-ribosyl)-ATP:pyrophosphate phosphoribosyl-transferase | ATP + H+ + 5-phospho-α-D-ribose 1-diphosphate => 1-(5-phospho-β-D-ribosyl)-ATP + diphosphate | compartment p | - | GN7V-41204 or GN7V-47971 or GN7V-56717 | -
HISTPRATPHYD-RXN_p: Phosphoribosyl-ATP pyrophosphohydrolase | 1-(5-phospho-β-D-ribosyl)-ATP + H2O => 1-(5-phospho-β-D-ribosyl)-AMP + diphosphate + 2 H+ | compartment p | - | GN7V-66652 or GN7V-54618 | -
HISTCYCLOHYD-RXN_p: 1-(5-phospho-D-ribosyl)-AMP 1,6-hydrolase | 1-(5-phospho-β-D-ribosyl)-AMP + H2O => 1-(5-phospho-β-D-ribosyl)-5-[(5-phosphoribosylamino)methylideneamino]imidazole-4-carboxamide | compartment p | - | GN7V-66652 or GN7V-54618 | -
PRIBFAICARPISOM-RXN_p: N-(5'-Phospho-D-ribosylformimino)-5-amino-1- | 1-(5-phospho-β-D-ribosyl)-5-[(5-phosphoribosylamino)methylideneamino]imidazole-4-carboxamide <=> phosphoribulosylformimino-AICAR-P | compartment p | - | GN7V-46554 or GN7V-53813 or GN7V-63338 | -
GLUTAMIDOTRANS-RXN_p: Imidazole-glycerol-3-phosphate synthase | L-glutamine + phosphoribulosylformimino-AICAR-P => 5-amino-1-(5-phospho-D-ribosyl)imidazole-4-carboxamide + D-erythro-imidazole-glycerol-phosphate + L-glutamate + H+ | compartment p | - | GN7V-66383 or GN7V-51782 or GN7V-53206 or GN7V-55705 or GN7V-56518 or GN7V-58892 | -
IMIDPHOSDEHYD-RXN_p: D-erythro-1-(Imidazol-4-yl)glycerol 3-phosphate hydro-lyase | D-erythro-imidazole-glycerol-phosphate => imidazole acetol-phosphate + H2O | compartment p | - | GN7V-43656 or GN7V-46424 or GN7V-59941 | -
HISTAMINOTRANS-RXN_p: 5-Amino-2-oxopentanoate:2-oxoglutarate aminotransferase | L-glutamate + imidazole acetol-phosphate => 2-oxoglutarate + L-histidinol-phosphate | compartment p | - | GN7V-50429 | -
HISTIDPHOS-RXN_p: L-Histidinol-phosphate phosphohydrolase | L-histidinol-phosphate + H2O => histidinol + phosphate | compartment p | - | GN7V-62723 or GN7V-41122 | -
HISTOLDEHYD-RXN_p: Histidinol dehydrogenase | histidinol + NAD+ => histidinal + NADH + H+ | compartment p | - | GN7V-64973 or GN7V-42392 or GN7V-55818 or GN7V-61942 | -
HISTALDEHYD-RXN_p: Histidinal dehydrogenase | histidinal + NAD+ + H2O => L-Histidine + NADH + 2 H+ | compartment p | - | GN7V-64973 or GN7V-42392 or GN7V-55818 or GN7V-61942 | -